# 2-Oxocarboxylic acid metabolism - Neisseria meningitidis WUE 2594 (serogroup A)
KEGG pathway nmw01210
Organism: Neisseria meningitidis WUE 2594 (serogroup A) (Prokaryotes > Bacteria > Betaproteobacteria > Neisseria)
Genes are placed on KEGG's reference pathway by orthology. The organism may not use every step.
Class: Pathway map

2-Oxocarboxylic acids, also called 2-oxo acids and alpha-keto acids, are the most elementary set of metabolites that includes pyruvate (2-oxopropanoate), 2-oxobutanoate, oxaloacetate (2-oxosuccinate) and 2-oxoglutarate. This diagram illustrates the architecture of chain extension and modification reaction modules for 2-oxocarboxylic acids. The chain extension module RM001 is a tricarboxylic pathway where acetyl-CoA derived carbon is used to extend the chain length by one. The chain modification modules RM002 (including RM032) and RM033, together with a reductive amination step (RC00006 or RC00036), generate basic and branched-chain amino acids, respectively. The modification module RM030 is used in the biosynthesis of glucosinolates, a class of plant secondary metabolites, for conversion to oxime followed by addition of thio-glucose moiety. Furthermore, the chain extension from 2-oxoadipate to 2-oxosuberate is followed by coenzyme B biosynthesis in methonogenic archaea.

Valine/isoleucine biosynthesis, pyruvate => valine / 2-oxobutanoate => isoleucine (module M00019, complete in this genome)
1. Pyruvate => (S)-2-Acetolactate. (S)-2-Acetolactate + CO2 <=> 2 Pyruvate (R00226, EC 2.2.1.6). Catalysed by acetolactate synthase I/II/III large subunit: ilvI (NMAA_1258); acetolactate synthase I/III small subunit: ilvH (NMAA_1257).
2. (S)-2-Acetolactate <=> 3-Hydroxy-3-methyl-2-oxobutanoic acid (R05071, EC 1.1.1.86). Catalysed by ketol-acid reductoisomerase: ilvC (NMAA_1255).
3. 3-Hydroxy-3-methyl-2-oxobutanoic acid => (R)-2,3-Dihydroxy-3-methylbutanoate. (R)-2,3-Dihydroxy-3-methylbutanoate + NADP+ <=> 3-Hydroxy-3-methyl-2-oxobutanoic acid + NADPH + H+ (R04440, EC 1.1.1.86). Catalysed by ketol-acid reductoisomerase: ilvC.
- Alternative to steps 2-3: (S)-2-Acetolactate => (R)-2,3-Dihydroxy-3-methylbutanoate. (R)-2,3-Dihydroxy-3-methylbutanoate + NADP+ <=> (S)-2-Acetolactate + NADPH + H+ (R04439, EC 1.1.1.86). Catalysed by ketol-acid reductoisomerase: ilvC.
4. (R)-2,3-Dihydroxy-3-methylbutanoate => 3-Methyl-2-oxobutanoic acid. (R)-2,3-Dihydroxy-3-methylbutanoate <=> 3-Methyl-2-oxobutanoic acid + H2O (R04441, EC 4.2.1.9). Catalysed by dihydroxy-acid dehydratase: ilvD (NMAA_0913).
5. 3-Methyl-2-oxobutanoic acid <=> L-Valine. L-Valine + 2-Oxoglutarate <=> 3-Methyl-2-oxobutanoic acid + L-Glutamate (R01214, EC 2.6.1.42). Catalysed by branched-chain amino acid aminotransferase: NMAA_1652.
6. New starting compound: 2-Oxobutanoate => (S)-2-Aceto-2-hydroxybutanoate. Pyruvate + 2-Oxobutanoate <=> (S)-2-Aceto-2-hydroxybutanoate + CO2 (R08648, EC 2.2.1.6). Catalysed by acetolactate synthase I/II/III large subunit: ilvI; acetolactate synthase I/III small subunit: ilvH.
7. (S)-2-Aceto-2-hydroxybutanoate <=> (R)-3-Hydroxy-3-methyl-2-oxopentanoate (R05069, EC 1.1.1.86). Catalysed by ketol-acid reductoisomerase: ilvC.
8. (R)-3-Hydroxy-3-methyl-2-oxopentanoate => (R)-2,3-Dihydroxy-3-methylpentanoate. (R)-2,3-Dihydroxy-3-methylpentanoate + NADP+ <=> (R)-3-Hydroxy-3-methyl-2-oxopentanoate + NADPH + H+ (R05068, EC 1.1.1.86). Catalysed by ketol-acid reductoisomerase: ilvC.
9. (R)-2,3-Dihydroxy-3-methylpentanoate => (S)-3-Methyl-2-oxopentanoic acid. (R)-2,3-Dihydroxy-3-methylpentanoate <=> (S)-3-Methyl-2-oxopentanoic acid + H2O (R05070, EC 4.2.1.9). Catalysed by dihydroxy-acid dehydratase: ilvD.
10. (S)-3-Methyl-2-oxopentanoic acid <=> L-Isoleucine. L-Isoleucine + 2-Oxoglutarate <=> (S)-3-Methyl-2-oxopentanoic acid + L-Glutamate (R02199, EC 2.6.1.42). Catalysed by branched-chain amino acid aminotransferase: NMAA_1652.

Citrate cycle, first carbon oxidation, oxaloacetate => 2-oxoglutarate (module M00010, complete in this genome)
1. Oxaloacetate + Acetyl-CoA => Citrate. Citrate + CoA <=> Acetyl-CoA + H2O + Oxaloacetate (R00351, EC 2.3.3.1, 2.3.3.5). Catalysed by citrate synthase: gltA (NMAA_0750); 2-methylcitrate synthase: prpC (NMAA_1505).
2. Citrate => Isocitrate. Citrate <=> cis-Aconitate + H2O (R01325, EC 4.2.1.3). Catalysed by aconitate hydratase 2 / 2-methylisocitrate dehydratase: acnB (NMAA_1253). Then: Isocitrate <=> cis-Aconitate + H2O (R01900, EC 4.2.1.3). Catalysed by aconitate hydratase 2 / 2-methylisocitrate dehydratase: acnB. Alternatively: Citrate <=> Isocitrate (R01324, EC 4.2.1.3). Catalysed by aconitate hydratase 2 / 2-methylisocitrate dehydratase: acnB.
3. Isocitrate => 2-Oxoglutarate. Isocitrate + NADP+ <=> Oxalosuccinate + NADPH + H+ (R01899, EC 1.1.1.42). Catalysed by isocitrate dehydrogenase: icd (NMAA_0720). Then: Oxalosuccinate <=> 2-Oxoglutarate + CO2 (R00268, EC 1.1.1.42). Catalysed by isocitrate dehydrogenase: icd. Alternatively: Isocitrate + NADP+ <=> 2-Oxoglutarate + CO2 + NADPH + H+ (R00267, EC 1.1.1.42). Catalysed by isocitrate dehydrogenase: icd.

Ornithine biosynthesis, glutamate => ornithine (module M00028, complete in this genome)
1. L-Glutamate => N-Acetyl-L-glutamate. Acetyl-CoA + L-Glutamate <=> CoA + N-Acetyl-L-glutamate (R00259, EC 2.3.1.1). Catalysed by glutamate N-acetyltransferase / amino-acid N-acetyltransferase: argJ (NMAA_0148); amino-acid N-acetyltransferase: argA (NMAA_0274).
2. N-Acetyl-L-glutamate => N-Acetyl-L-glutamate 5-phosphate. ATP + N-Acetyl-L-glutamate <=> ADP + N-Acetyl-L-glutamate 5-phosphate (R02649, EC 2.7.2.8). Catalysed by acetylglutamate kinase: argB (NMAA_0841).
3. N-Acetyl-L-glutamate 5-phosphate => N-Acetyl-L-glutamate 5-semialdehyde. N-Acetyl-L-glutamate 5-semialdehyde + Orthophosphate + NADP+ <=> N-Acetyl-L-glutamate 5-phosphate + NADPH + H+ (R03443, EC 1.2.1.38). Catalysed by N-acetyl-gamma-glutamyl-phosphate reductase: argC (NMAA_0351).
4. N-Acetyl-L-glutamate 5-semialdehyde => N-Acetylornithine. N-Acetylornithine + 2-Oxoglutarate <=> N-Acetyl-L-glutamate 5-semialdehyde + L-Glutamate (R02283, EC 2.6.1.11). Catalysed by acetylornithine/N-succinyldiaminopimelate aminotransferase: argD (NMAA_1098).
5. N-Acetylornithine => L-Ornithine. N-Acetylornithine + L-Glutamate <=> L-Ornithine + N-Acetyl-L-glutamate (R02282, EC 2.3.1.35). Catalysed by glutamate N-acetyltransferase / amino-acid N-acetyltransferase: argJ.

Leucine biosynthesis, 2-oxoisovalerate => 2-oxoisocaproate (module M00432, complete in this genome)
1. 3-Methyl-2-oxobutanoic acid + Acetyl-CoA => alpha-Isopropylmalate. alpha-Isopropylmalate + CoA <=> Acetyl-CoA + 3-Methyl-2-oxobutanoic acid + H2O (R01213, EC 2.3.3.13). Catalysed by 2-isopropylmalate synthase: leuA (NMAA_0837).
2. alpha-Isopropylmalate => (2R,3S)-3-Isopropylmalate. alpha-Isopropylmalate <=> 2-Isopropylmaleate + H2O (R03968, EC 4.2.1.33). Catalysed by 3-isopropylmalate/(R)-2-methylmalate dehydratase large subunit: leuC (NMAA_0985); 3-isopropylmalate/(R)-2-methylmalate dehydratase small subunit: leuD (NMAA_0986). Then: (2R,3S)-3-Isopropylmalate <=> 2-Isopropylmaleate + H2O (R04001, EC 4.2.1.33). Catalysed by 3-isopropylmalate/(R)-2-methylmalate dehydratase large subunit: leuC; 3-isopropylmalate/(R)-2-methylmalate dehydratase small subunit: leuD.
3. (2R,3S)-3-Isopropylmalate => 4-Methyl-2-oxopentanoate. (2R,3S)-3-Isopropylmalate + NAD+ <=> (2S)-2-Isopropyl-3-oxosuccinate + NADH + H+ (R04426, EC 1.1.1.85). Catalysed by 3-isopropylmalate dehydrogenase: leuB (NMAA_0987). Then: 4-Methyl-2-oxopentanoate + CO2 <=> (2S)-2-Isopropyl-3-oxosuccinate (R01652). Non-enzymatic.

Isoleucine biosynthesis, pyruvate => 2-oxobutanoate (module M00535, partly present)
1. Pyruvate => (R)-2-Methylmalate. Reaction R07399. No gene is listed for this step.
2. (R)-2-Methylmalate => 2-Methylmaleate. (R)-2-Methylmalate <=> 2-Methylmaleate + H2O (R03896, EC 4.2.1.35). Catalysed by 3-isopropylmalate/(R)-2-methylmalate dehydratase large subunit: leuC; 3-isopropylmalate/(R)-2-methylmalate dehydratase small subunit: leuD.
3. 2-Methylmaleate => D-erythro-3-Methylmalate. 2-Methylmaleate + H2O <=> D-erythro-3-Methylmalate (R03898, EC 4.2.1.35). Catalysed by 3-isopropylmalate/(R)-2-methylmalate dehydratase large subunit: leuC; 3-isopropylmalate/(R)-2-methylmalate dehydratase small subunit: leuD.
4. D-erythro-3-Methylmalate => 2-Oxobutanoate. 2-Oxobutanoate + CO2 + NADH + H+ <=> D-erythro-3-Methylmalate + NAD+ (R00994, EC 1.1.1.85). Catalysed by 3-isopropylmalate dehydrogenase: leuB.

Further reactions
- L-Aspartate => 4-Phospho-L-aspartate. ATP + L-Aspartate <=> ADP + 4-Phospho-L-aspartate (R00480, EC 2.7.2.4). Catalysed by aspartate kinase: lysC (NMAA_1196).
- 4-Phospho-L-aspartate => L-Aspartate 4-semialdehyde. L-Aspartate 4-semialdehyde + Orthophosphate + NADP+ <=> 4-Phospho-L-aspartate + NADPH + H+ (R02291, EC 1.2.1.11). Catalysed by aspartate-semialdehyde dehydrogenase: asd (NMAA_0078).
- 2-Oxoglutarate <=> L-Glutamate. L-Alanine + 2-Oxoglutarate <=> Pyruvate + L-Glutamate (R00258, EC 2.6.1.2). Catalysed by alanine-synthesizing transaminase: NMAA_1179.
- Links 2-Oxoglutarate + L-Phenylalanine and L-Glutamate + Phenylpyruvate. L-Phenylalanine + 2-Oxoglutarate <=> Phenylpyruvate + L-Glutamate (R00694, EC 2.6.1.1). Catalysed by aspartate aminotransferase: aspC (NMAA_0383).
- Links 2-Oxoglutarate + L-Tyrosine and L-Glutamate + 3-(4-Hydroxyphenyl)pyruvate. L-Tyrosine + 2-Oxoglutarate <=> 3-(4-Hydroxyphenyl)pyruvate + L-Glutamate (R00734, EC 2.6.1.1). Catalysed by aspartate aminotransferase: aspC.
- 2-Oxoglutarate => Succinyl-CoA. 2-Oxoglutarate + CoA + NAD+ <=> Succinyl-CoA + CO2 + NADH + H+ (R08549, EC 1.2.1.105). Catalysed by 2-oxoglutarate dehydrogenase E1 component: sucA (NMAA_0751); dihydrolipoyl dehydrogenase: lpdA2 (NMAA_0744), lpdA3 (NMAA_0753), lpdA1 (NMAA_1071); 2-oxoglutarate dehydrogenase E2 component (dihydrolipoamide succinyltransferase): sucB (NMAA_0752).
- 2-Oxoadipate => Glutaryl-CoA. 2-Oxoadipate + CoA + NAD+ <=> Glutaryl-CoA + CO2 + NADH + H+ (R01933, EC 1.2.1.-). Catalysed by dihydrolipoyl dehydrogenase: lpdA2, lpdA3, lpdA1; 2-oxoglutarate dehydrogenase E2 component (dihydrolipoamide succinyltransferase): sucB.
- Pyruvate => Acetyl-CoA. Pyruvate + CoA + NAD+ <=> Acetyl-CoA + CO2 + NADH + H+ (R00209, EC 1.2.1.104). Catalysed by pyruvate dehydrogenase E1 component: aceE (NMAA_1069); dihydrolipoyl dehydrogenase: lpdA2, lpdA3, lpdA1; pyruvate dehydrogenase E2 component (dihydrolipoyllysine-residue acetyltransferase): aceF (NMAA_1070).
- 3-Methyl-2-oxobutanoic acid => 2-Methylpropanoyl-CoA. 3-Methyl-2-oxobutanoic acid + CoA + NAD+ <=> 2-Methylpropanoyl-CoA + CO2 + NADH + H+ (R01210, EC 1.2.1.25). Catalysed by dihydrolipoyl dehydrogenase: lpdA2, lpdA3, lpdA1.
- 2-Oxobutanoate <=> (S)-2-Aminobutanoate. (S)-2-Aminobutanoate + 2-Oxoglutarate <=> 2-Oxobutanoate + L-Glutamate (R10991, EC 2.6.1.42). Catalysed by branched-chain amino acid aminotransferase: NMAA_1652.
- (S)-3-Methyl-2-oxopentanoic acid => (S)-2-Methylbutanoyl-CoA. (S)-3-Methyl-2-oxopentanoic acid + CoA + NAD+ <=> (S)-2-Methylbutanoyl-CoA + CO2 + NADH + H+ (R03171, EC 1.2.1.25). Catalysed by dihydrolipoyl dehydrogenase: lpdA2, lpdA3, lpdA1.
- Oxaloacetate <=> L-Aspartate. L-Aspartate + 2-Oxoglutarate <=> Oxaloacetate + L-Glutamate (R00355, EC 2.6.1.1). Catalysed by aspartate aminotransferase: aspC.
- alpha-Isopropylmalate => (2R,3S)-3-Isopropylmalate. (2R,3S)-3-Isopropylmalate <=> alpha-Isopropylmalate (R10170, EC 4.2.1.33). Catalysed by 3-isopropylmalate/(R)-2-methylmalate dehydratase large subunit: leuC; 3-isopropylmalate/(R)-2-methylmalate dehydratase small subunit: leuD.
- (2R,3S)-3-Isopropylmalate => 4-Methyl-2-oxopentanoate. (2R,3S)-3-Isopropylmalate + NAD+ <=> 4-Methyl-2-oxopentanoate + CO2 + NADH + H+ (R10052, EC 1.1.1.85). Catalysed by 3-isopropylmalate dehydrogenase: leuB.
- 4-Methyl-2-oxopentanoate <=> L-Leucine. L-Leucine + 2-Oxoglutarate <=> 4-Methyl-2-oxopentanoate + L-Glutamate (R01090, EC 2.6.1.42). Catalysed by branched-chain amino acid aminotransferase: NMAA_1652.
- 4-Methyl-2-oxopentanoate => 3-Methylbutanoyl-CoA. 4-Methyl-2-oxopentanoate + CoA + NAD+ <=> 3-Methylbutanoyl-CoA + CO2 + NADH + H+ (R01651, EC 1.2.1.25). Catalysed by dihydrolipoyl dehydrogenase: lpdA2, lpdA3, lpdA1.
- 2-(2'-Methylthio)ethylmalic acid <=> 3-(2'-Methylthio)ethylmalic acid (R08620, EC 4.2.1.170). Catalysed by 3-isopropylmalate/(R)-2-methylmalate dehydratase large subunit: leuC.
- Links 2-Oxo-5-methylthiopentanoic acid and Homomethionine. 2-Oxo-5-methylthiopentanoic acid + L-Amino acid <=> Homomethionine + 2-Oxo acid (R08622, EC 2.6.1.-). Catalysed by branched-chain amino acid aminotransferase: NMAA_1652.
- 2-(3'-Methylthio)propylmalic acid <=> 3-(3'-Methylthio)propylmalic acid (R08624, EC 4.2.1.170). Catalysed by 3-isopropylmalate/(R)-2-methylmalate dehydratase large subunit: leuC.
- Links 2-Oxo-6-methylthiohexanoic acid and Dihomomethionine. 2-Oxo-6-methylthiohexanoic acid + L-Amino acid <=> Dihomomethionine + 2-Oxo acid (R08626, EC 2.6.1.-). Catalysed by branched-chain amino acid aminotransferase: NMAA_1652.
- 2-(4'-Methylthio)butylmalic acid <=> 3-(4'-Methylthio)butylmalic acid (R08628, EC 4.2.1.170). Catalysed by 3-isopropylmalate/(R)-2-methylmalate dehydratase large subunit: leuC.
- 2-(5'-Methylthio)pentylmalic acid <=> 3-(5'-Methylthio)pentylmalic acid (R08634, EC 4.2.1.170). Catalysed by 3-isopropylmalate/(R)-2-methylmalate dehydratase large subunit: leuC.
- 2-(6'-Methylthio)hexylmalic acid <=> 3-(6'-Methylthio)hexylmalic acid (R08641, EC 4.2.1.170). Catalysed by 3-isopropylmalate/(R)-2-methylmalate dehydratase large subunit: leuC.
- 2-(7'-Methylthio)heptylmalic acid <=> 3-(7'-Methylthio)heptylmalic acid (R08645, EC 4.2.1.170). Catalysed by 3-isopropylmalate/(R)-2-methylmalate dehydratase large subunit: leuC.

Modules complete in this genome
- Valine/isoleucine biosynthesis, pyruvate => valine / 2-oxobutanoate => isoleucine (M00019)
- Ornithine biosynthesis, glutamate => ornithine (M00028)
- Citrate cycle, first carbon oxidation, oxaloacetate => 2-oxoglutarate (M00010)
- Citrate cycle, second carbon oxidation, 2-oxoglutarate => oxaloacetate (M00011)
- Leucine biosynthesis, 2-oxoisovalerate => 2-oxoisocaproate (M00432)
- Pyruvate oxidation, pyruvate => acetyl-CoA (M00307)

Related pathways
- Citrate cycle (TCA cycle); Arginine biosynthesis; Alanine, aspartate and glutamate metabolism; Glycine, serine and threonine metabolism; Cysteine and methionine metabolism; Valine, leucine and isoleucine biosynthesis; Lysine biosynthesis; Lysine degradation; Pyruvate metabolism; Propanoate metabolism; Methane metabolism
